Oxidative phosphorylation in Saccharomyces cerevisiae S288C
Subsystem of The Consensus Genome-Scale Metabolic Model of Yeast (hongzhonglu/digital_cell_course), a genome-scale metabolic model of Saccharomyces cerevisiae S288C. It holds 11 reactions and 54 genes.

1. ATP synthase, EC 3.6.3.14
   ADP [mitochondrion] + 3 H+ [cytoplasm] + phosphate [mitochondrion] => ATP [mitochondrion] + 2 H+ [mitochondrion] + H2O [mitochondrion]
   Genes: ATP8 [Q0080] and ATP6 [Q0085] and OLI1 [Q0130] and ATP1 [YBL099W] and ATP3 [YBR039W] and ATP16 [YDL004W] and ATP5 [YDR298C] and ATP17 [YDR377W] and ATP2 [YJR121W] and ATP7 [YKL016C] and ATP14 [YLR295C] and ATP18 [YML081C-A] and ATP4 [YPL078C] and ATP15 [YPL271W] and TIM11 [YDR322C-A] and ATP20 [YPR020W] and ATP19 [YOL077W-A]
   Evidence: PMID 6223276, 10576729
   MetaNetX MNXR96136

2. inorganic diphosphatase, EC 3.6.1.1
   diphosphate + H2O => H+ + 2 phosphate  (cytoplasm)
   Genes: IPP1 [YBR011C]
   Evidence: PMID 8224193
   KEGG R00004; MetaNetX MNXR100808

3. NADH dehydrogenase, cytosolic/mitochondrial, EC 1.6.5.9
   H+ [cytoplasm] + NADH [cytoplasm] + ubiquinone-6 [mitochondrion] => NAD [cytoplasm] + ubiquinol-6 [mitochondrion]
   Genes: NDE2 [YDL085W] or NDE1 [YMR145C]
   Evidence: PMID 9733747
   MetaNetX MNXR101868

4. NADH:ubiquinone oxidoreductase, EC 1.6.5.9
   H+ + NADH + ubiquinone-6 => NAD + ubiquinol-6  (mitochondrion)
   Genes: NDI1 [YML120C]
   MetaNetX MNXR101869

5. polyphosphate polymerase, c, EC 2.7.4.1
   2 ATP [cytoplasm] + H2O [cytoplasm] => 2 ADP [cytoplasm] + H+ [cytoplasm] + polyphosphate [vacuole]
   Genes: VTC4 [YJL012C]
   KEGG R02184
   Note: Volatile esters and polyphosphate curation (PR #337)

6. polyphosphate phosphohydrolase, v, EC 3.6.1.10, 3.6.1.11
   H2O + polyphosphate <=> H+ + 2 phosphate  (vacuole)
   Genes: PPX1 [YHR201C] or PPN1 [YDR452W]
   KEGG R03042; MetaNetX MNXR107906
   Note: Volatile esters and polyphosphate curation (PR #337)

7. polyphosphate phosphohydrolase, m, EC 3.6.1.10, 3.6.1.11
   H2O + polyphosphate <=> H+ + 2 phosphate  (mitochondrion)
   Genes: PPX1 [YHR201C] or PPN1 [YDR452W]
   KEGG R03042
   Note: Volatile esters and polyphosphate curation (PR #337)

8. polyphosphate phosphohydrolase, n, EC 3.6.1.10, 3.6.1.11
   H2O + polyphosphate <=> H+ + 2 phosphate  (nucleus)
   Genes: PPX1 [YHR201C] or PPN1 [YDR452W]
   KEGG R03042
   Note: Volatile esters and polyphosphate curation (PR #337)

9. ferrocytochrome-c:oxygen oxidoreductase, EC 1.9.3.1
   ferrocytochrome c [mitochondrion] + 1.266 H+ [mitochondrion] + 0.25 oxygen [mitochondrion] => ferricytochrome c [mitochondrion] + 0.633 H+ [cytoplasm] + 0.5 H2O [mitochondrion]
   Genes: (COX1 [Q0045] and COX2 [Q0250] and COX3 [Q0275] and COX9 [YDL067C] and CYC7 [YEL039C] and COX4 [YGL187C] and COX13 [YGL191W] and COX6 [YHR051W] and COX5B [YIL111W] and COX12 [YLR038C] and COX8 [YLR395C] and COX7 [YMR256C]) or (COX1 [Q0045] and COX2 [Q0250] and COX3 [Q0275] and COX9 [YDL067C] and CYC7 [YEL039C] and COX4 [YGL187C] and COX13 [YGL191W] and COX6 [YHR051W] and COX12 [YLR038C] and COX8 [YLR395C] and COX7 [YMR256C] and COX5A [YNL052W]) or (COX1 [Q0045] and COX2 [Q0250] and COX3 [Q0275] and COX9 [YDL067C] and COX4 [YGL187C] and COX13 [YGL191W] and COX6 [YHR051W] and COX5B [YIL111W] and CYC1 [YJR048W] and COX12 [YLR038C] and COX8 [YLR395C] and COX7 [YMR256C]) or (COX1 [Q0045] and COX2 [Q0250] and COX3 [Q0275] and COX9 [YDL067C] and COX4 [YGL187C] and COX13 [YGL191W] and COX6 [YHR051W] and CYC1 [YJR048W] and COX12 [YLR038C] and COX8 [YLR395C] and COX7 [YMR256C] and COX5A [YNL052W]) or (COX1 [Q0045] and COX2 [Q0250] and COX3 [Q0275] and COX9 [YDL067C] and COX23 [YHR116W] and COX20 [YDR231C] and COX18 [YGR062C] and COX16 [YJL003W] and COX11 [YPL132W] and COX19 [YLL018C-A])
   Evidence: PMID 21964735
   KEGG R00081; MetaNetX MNXR138955
   Note: MetaNetX ID curated (PR #220)

10. ubiquinol:ferricytochrome c reductase, EC 1.10.2.2
   2 ferricytochrome c [mitochondrion] + 1.266 H+ [mitochondrion] + ubiquinol-6 [mitochondrion] => 2 ferrocytochrome c [mitochondrion] + 2.532 H+ [cytoplasm] + ubiquinone-6 [mitochondrion]
   Genes: (COB [Q0105] and COR1 [YBL045C] and QCR7 [YDR529C] and RIP1 [YEL024W] and CYC7 [YEL039C] and QCR6 [YFR033C] and QCR9 [YGR183C] and QCR10 [YHR001W-A] and QCR8 [YJL166W] and CYT1 [YOR065W] and QCR2 [YPR191W]) or (COB [Q0105] and COR1 [YBL045C] and QCR7 [YDR529C] and RIP1 [YEL024W] and QCR6 [YFR033C] and QCR9 [YGR183C] and QCR10 [YHR001W-A] and QCR8 [YJL166W] and CYC1 [YJR048W] and CYT1 [YOR065W] and QCR2 [YPR191W])

11. thiosulfate:ferricytochrome-c oxidoreductase, EC 1.8.2.2
   2 ferricytochrome c [mitochondrion] + 2 thiosulfate [cytoplasm] <=> 2 ferrocytochrome c [mitochondrion] + tetrathionate [cytoplasm]
   KEGG R00029; MetaNetX MNXR138952
   Note: added after the Biolog update (PR #149); R00029;tetrathionate_S Source | MetaNetX ID curated (PR #220) | KEGG ID curated (PR #220) | model.S(2597,3743) curated (PR #222) | model.S(2598,3743) curated (PR #222)